One subsystem of AGORA2 Salmonella enterica subsp enterica serovar Hadar str 2011K 0112, a genome-scale metabolic model of Salmonella enterica subsp enterica serovar Hadar str 2011K 0112, version 2.01: 4 reactions and 9 genes.

1. Retinol Dehydrogenase (All-Trans), EC 1.1.1.1, 1.1.1.105
   Nicotinamide adenine dinucleotide + All-trans-Retinol <=> proton + Nicotinamide adenine dinucleotide - reduced + All-trans-Retinal  (cytosol)
   Genes: WP_000152563.1 or B388_RS0109760 or B388_RS0110710 or WP_000645183.1 or WP_000864928.1 or B388_RS0101855

2. Retinol Isomerase (11-Cis), EC 5.2.1.7
   All-trans-Retinol <=> 11-cis-retinol  (cytosol)
   Genes: WP_001216337.1

3. Long-Chain-Alcohol O-Fatty-Acyltransferase, EC 2.3.1.75, 2.3.1.76, 2.3.1.135
   Palmitoyl-CoA (n-C16:0CoA) + 11-cis-retinol <=> 11-Cis-Retinyl-Palmitate + Coenzyme A  (cytosol)
   Genes: WP_000086692.1 or B388_RS0115070

4. Acyl-CoA:retinol O-acyltransferase
   Acyl coenzyme A + All-trans-Retinol <=> Retinyl Ester + Coenzyme A + proton  (cytosol)
   Genes: B388_RS0115070 or WP_000086692.1

Subsystem: Vitamin A metabolism